AGORA2 Staphylococcus aureus M0045: Tyrosine metabolism
Organism: Staphylococcus aureus M0045
3 reactions and 4 genes.

reaction | equation | compartment | EC | gene rule | PMID
PPND: prephenate dehydrogenase | NAD+ + Prephenate → 3-(4-hydroxyphenyl)pyruvate + CO2 + NADH | cytosol | 1.3.1.12 | 1157007.3.2428_15.peg | -
TYRTA: Tyrosine Transaminase | 2-Oxoglutarate + L-tyrosine ⇌ 3-(4-hydroxyphenyl)pyruvate + L-glutamate | cytosol | 2.6.1.1, 2.6.1.5, 2.6.1.57, 2.6.1.9 | 1157007.3.1728_17.peg or 1157007.3.287_21.peg | -
PPND2: PrephenateNADP+ oxidoreductase(decarboxylating) | NADP+ + Prephenate → 3-(4-hydroxyphenyl)pyruvate + CO2 + NADPH | cytosol | 1.3.1.13 | SWI_RS16380 | -